A KEGG organism pathway
Organism: Neisseria meningitidis H44/76 (serogroup B) (Prokaryotes > Bacteria > Betaproteobacteria > Neisseria)
Derived from the reference map by orthology, which does not show that the pathway is active here.

Reactions
* 1-Acyl-sn-glycerol 3-phosphate => Phosphatidate. Phosphatidate + CoA <=> 1-Acyl-sn-glycerol 3-phosphate + Acyl-CoA (R02241, EC 2.3.1.51). Catalysed by 1-acyl-sn-glycerol-3-phosphate acyltransferase: NMBH4476_0920, NMBH4476_1976.
* Acyl phosphate + sn-Glycerol 3-phosphate => 1-Acyl-sn-glycerol 3-phosphate. Acyl phosphate + sn-Glycerol 3-phosphate <=> 1-Acyl-sn-glycerol 3-phosphate + Orthophosphate (R12241, EC 2.3.1.275). Catalysed by acyl phosphate:glycerol-3-phosphate acyltransferase: NMBH4476_1110.
* 1,2-Diacyl-sn-glycerol => Phosphatidate. ATP + 1,2-Diacyl-sn-glycerol <=> ADP + Phosphatidate (R02240, EC 2.7.1.107). Catalysed by diacylglycerol kinase (ATP): NMBH4476_0673.
* D-Glycerate => 2-Phospho-D-glycerate. D-Glycerate + ATP <=> 2-Phospho-D-glycerate + ADP (R08572, EC 2.7.1.165). Catalysed by glycerate 2-kinase: NMBH4476_0944.
* Acyl-[acyl-carrier protein] => Acyl phosphate. Acyl-[acyl-carrier protein] + Orthophosphate <=> Acyl phosphate + Acyl-carrier protein (R12240, EC 2.3.1.274). Catalysed by phosphate acyltransferase: plsX (NMBH4476_1853).

Name of this pathway: Glycerolipid metabolism - Neisseria meningitidis H44/76 (serogroup B)
KEGG pathway nmh00561
Class: Metabolism > Lipid metabolism
